A KEGG organism pathway
Organism: Magnolia sinica (Eukaryotes > Plants > other Core angiosperms > Magnolia family) (part 2 of 13)
The steps and any description are KEGG's general ones. This genome's genes are matched to them by orthology.

[Reaction sequence 5]
13. Dolichyl beta-D-glucosyl phosphate + (GlcNAc)2 (Man)9 (PP-Dol)1 <=> (Glc)1 (GlcNAc)2 (Man)9 (PP-Dol)1. Dolichyl D-glucosyl phosphate + G00007 <=> Dolichyl phosphate + G10598 (R06262, EC 2.4.1.267). Catalysed by alpha-1,3-glucosyltransferase: 131223723.
14. (Glc)1 (GlcNAc)2 (Man)9 (PP-Dol)1 <=> (Glc)2 (GlcNAc)2 (Man)9 (PP-Dol)1. Dolichyl D-glucosyl phosphate + G10598 <=> Dolichyl phosphate + G10599 (R06263, EC 2.4.1.265). Catalysed by alpha-1,3-glucosyltransferase: 131248114.
15. (Glc)2 (GlcNAc)2 (Man)9 (PP-Dol)1 <=> (Glc)3 (GlcNAc)2 (Man)9 (PP-Dol)1. Dolichyl D-glucosyl phosphate + G10599 <=> Dolichyl phosphate + G00008 (R06264, EC 2.4.1.256). Catalysed by alpha-1,2-glucosyltransferase: 131243707.

[Reaction sequence 6]
1. CO2 + D-Ribulose 1,5-bisphosphate <=> 3-Phospho-D-glycerate. D-Ribulose 1,5-bisphosphate + CO2 + H2O <=> 2 3-Phospho-D-glycerate (R00024, EC 4.1.1.39). Catalysed by ribulose-bisphosphate carboxylase large chain: 131239064, rbcL (18128598); ribulose-bisphosphate carboxylase small chain: 131217181, 131235612, 131237664, 131256732.
2. 3-Phospho-D-glycerate <=> 3-Phospho-D-glyceroyl phosphate. ATP + 3-Phospho-D-glycerate <=> ADP + 3-Phospho-D-glyceroyl phosphate (R01512, EC 2.7.2.3). Catalysed by phosphoglycerate kinase: 131221022, 131221023, 131226014, 131242517.
3. 3-Phospho-D-glyceroyl phosphate <=> D-Glyceraldehyde 3-phosphate. D-Glyceraldehyde 3-phosphate + Orthophosphate + NAD+ <=> 3-Phospho-D-glyceroyl phosphate + NADH + H+ (R01061, EC 1.2.1.12). Catalysed by glyceraldehyde 3-phosphate dehydrogenase (phosphorylating): 131221046, 131239881, 131243427, 131246263. Alternatively: D-Glyceraldehyde 3-phosphate + Orthophosphate + NADP+ <=> 3-Phospho-D-glyceroyl phosphate + NADPH + H+ (R01063, EC 1.2.1.13). Catalysed by glyceraldehyde-3-phosphate dehydrogenase (NADP+) (phosphorylating): 131236991, 131239228.
4. D-Glyceraldehyde 3-phosphate <=> Glycerone phosphate (R01015, EC 5.3.1.1). Catalysed by triosephosphate isomerase (TIM): 131243483, 131243731, 131252890.
5. D-Glyceraldehyde 3-phosphate + Glycerone phosphate <=> D-Fructose 1,6-bisphosphate. D-Fructose 1,6-bisphosphate <=> Glycerone phosphate + D-Glyceraldehyde 3-phosphate (R01068, EC 4.1.2.13). Catalysed by fructose-bisphosphate aldolase, class I: 131235593, 131237494, 131237818, 131243405, 131251403, 131255930.
6. D-Fructose 1,6-bisphosphate <=> D-Fructose 6-phosphate. D-Fructose 1,6-bisphosphate + H2O <=> D-Fructose 6-phosphate + Orthophosphate (R00762, EC 3.1.3.11). Catalysed by fructose-1,6-bisphosphatase I: 131229153, 131234518, 131243912.
7. D-Fructose 6-phosphate + D-Glyceraldehyde 3-phosphate <=> D-Erythrose 4-phosphate + D-Xylulose 5-phosphate (R01067, EC 2.2.1.1). Catalysed by transketolase: 131230683, 131248370, 131248371.
8. D-Erythrose 4-phosphate + Glycerone phosphate <=> Sedoheptulose 1,7-bisphosphate. Sedoheptulose 1,7-bisphosphate <=> Glycerone phosphate + D-Erythrose 4-phosphate (R01829, EC 4.1.2.13). Catalysed by fructose-bisphosphate aldolase, class I: 131235593, 131237494, 131237818, 131243405, 131251403, 131255930.
9. From the product of step 7: D-Erythrose 4-phosphate + D-Fructose 6-phosphate <=> Sedoheptulose 7-phosphate + D-Glyceraldehyde 3-phosphate. Sedoheptulose 7-phosphate + D-Glyceraldehyde 3-phosphate <=> D-Erythrose 4-phosphate + D-Fructose 6-phosphate (R08575, EC 2.2.1.2). Catalysed by transaldolase: 131233217, 131239286, 131246606, 131248337.
10. From the product of step 8: Sedoheptulose 1,7-bisphosphate <=> Sedoheptulose 7-phosphate. Sedoheptulose 1,7-bisphosphate + H2O <=> Sedoheptulose 7-phosphate + Orthophosphate (R01845, EC 3.1.3.37). Catalysed by sedoheptulose-bisphosphatase: 131243944.
11. Sedoheptulose 7-phosphate + D-Glyceraldehyde 3-phosphate <=> D-Ribose 5-phosphate + D-Xylulose 5-phosphate (R01641, EC 2.2.1.1). Catalysed by transketolase: 131230683, 131248370, 131248371.
12. D-Ribose 5-phosphate <=> D-Ribulose 5-phosphate (R01056, EC 5.3.1.6). Catalysed by ribose 5-phosphate isomerase A: 131220823, 131226783, 131233856, 131237690.
13. From the product of step 11: D-Xylulose 5-phosphate <=> D-Ribulose 5-phosphate. D-Ribulose 5-phosphate <=> D-Xylulose 5-phosphate (R01529, EC 5.1.3.1). Catalysed by ribulose-phosphate 3-epimerase: 131230965.
14. D-Ribulose 5-phosphate <=> D-Ribulose 1,5-bisphosphate. ATP + D-Ribulose 5-phosphate <=> ADP + D-Ribulose 1,5-bisphosphate (R01523, EC 2.7.1.19). Catalysed by phosphoribulokinase: 131227839, 131233874, 131247972.

[Reaction sequence 7 (genes listed for only part of it)]
1. L-Phenylalanine <=> trans-Cinnamate. L-Phenylalanine <=> trans-Cinnamate + Ammonia (R00697, EC 4.3.1.24). Catalysed by phenylalanine ammonia-lyase: 131220948, 131220950, 131220951, 131220952, 131227149, 131236916, 131240365, 131245919.
2. trans-Cinnamate <=> 4-Coumarate. trans-Cinnamate + [Reduced NADPH---hemoprotein reductase] + Oxygen <=> 4-Coumarate + [Oxidized NADPH---hemoprotein reductase] + H2O (R02253, EC 1.14.14.91). Catalysed by trans-cinnamate 4-monooxygenase: 131217570, 131217571, 131223866, 131253618.
3. New starting compound: L-Tyrosine <=> 4-Coumarate. Reaction R00737. No gene is listed for this step.
4. 4-Coumarate <=> p-Coumaroyl-CoA. ATP + 4-Coumarate + CoA <=> AMP + Diphosphate + p-Coumaroyl-CoA (R01616, EC 6.2.1.12). Catalysed by 4-coumarate--CoA ligase: 131217164, 131230332, 131232484, 131233593, 131239988, 131239990, 131246292, 131246293, 131256571, 131256757.
5. p-Coumaroyl-CoA <=> 4-Hydroxycinnamyl aldehyde. 4-Hydroxycinnamyl aldehyde + CoA + NADP+ <=> p-Coumaroyl-CoA + NADPH + H+ (R01615, EC 1.2.1.44). Catalysed by cinnamoyl-CoA reductase: 131216986, 131222518, 131222520.
6. 4-Hydroxycinnamyl aldehyde <=> 4-Coumaryl alcohol. 4-Hydroxycinnamyl aldehyde + NADPH + H+ <=> 4-Coumaryl alcohol + NADP+ (R07437, EC 1.1.1.195). Catalysed by cinnamyl-alcohol dehydrogenase: 131228981, 131229320, 131237164, 131248729, 131248732.
7. From the product of step 4: p-Coumaroyl-CoA <=> 4-Coumaroylshikimate. p-Coumaroyl-CoA + Shikimate <=> CoA + 4-Coumaroylshikimate (R02416, EC 2.3.1.133). Catalysed by shikimate O-hydroxycinnamoyltransferase: 131217032, 131217033, 131217034, 131218960, 131223538, 131223539, 131223544, 131223547, 131224092, 131230427, 131240073, 131246240, 131247089, 131250524, 131250525, 131250526, 131250527, 131251934, 131251947, 131251971, 131251984, 131251996, 131252009, 131252770, 131254875, 131254878, 131256039, 131256141, 131256145, 131256506, 131256924, 131256925, 131256926, 131256935.
8. 4-Coumaroylshikimate <=> 5-O-Caffeoylshikimic acid. 4-Coumaroylshikimate + [Reduced NADPH---hemoprotein reductase] + Oxygen <=> 5-O-Caffeoylshikimic acid + [Oxidized NADPH---hemoprotein reductase] + H2O (R06582, EC 1.14.14.96). Catalysed by 5-O-(4-coumaroyl)-D-quinate 3'-monooxygenase: 131226852, 131227290, 131227703, 131227845, 131227846.
9. 5-O-Caffeoylshikimic acid <=> Caffeoyl-CoA. 5-O-Caffeoylshikimic acid + CoA <=> Caffeoyl-CoA + Shikimate (R07433, EC 2.3.1.133). Catalysed by shikimate O-hydroxycinnamoyltransferase: 131217032, 131217033, 131217034, 131218960, 131223538, 131223539, 131223544, 131223547, 131224092, 131230427, 131240073, 131246240, 131247089, 131250524, 131250525, 131250526, 131250527, 131251934, 131251947, 131251971, 131251984, 131251996, 131252009, 131252770, 131254875, 131254878, 131256039, 131256141, 131256145, 131256506, 131256924, 131256925, 131256926, 131256935.
10. Caffeoyl-CoA <=> Feruloyl-CoA. S-Adenosyl-L-methionine + Caffeoyl-CoA <=> S-Adenosyl-L-homocysteine + Feruloyl-CoA (R01942, EC 2.1.1.104). Catalysed by caffeoyl-CoA O-methyltransferase: 131217258, 131229380.
11. Feruloyl-CoA <=> Coniferyl aldehyde. Coniferyl aldehyde + CoA + NADP+ <=> Feruloyl-CoA + NADPH + H+ (R02193, EC 1.2.1.44). Catalysed by cinnamoyl-CoA reductase: 131216986, 131222518, 131222520.
12. Coniferyl aldehyde <=> Coniferyl alcohol. Coniferyl alcohol + NADP+ <=> Coniferyl aldehyde + NADPH + H+ (R02593, EC 1.1.1.195). Catalysed by cinnamyl-alcohol dehydrogenase: 131228981, 131229320, 131237164, 131248729, 131248732.
13. From the product of step 11: Coniferyl aldehyde <=> 5-Hydroxyconiferaldehyde. Coniferyl aldehyde + NADPH + H+ + Oxygen <=> 5-Hydroxyconiferaldehyde + NADP+ + H2O (R06572, EC 1.14.13.-). Catalysed by ferulate-5-hydroxylase: 131243391, 131243393, 131252815, 131252843.
14. 5-Hydroxyconiferaldehyde <=> Sinapoyl aldehyde. 5-Hydroxyconiferaldehyde + S-Adenosyl-L-methionine <=> Sinapoyl aldehyde + S-Adenosyl-L-homocysteine (R06576, EC 2.1.1.68). Catalysed by caffeic acid 3-O-methyltransferase / acetylserotonin O-methyltransferase / flavone 3'-O-methyltransferase: 131218596, 131233500, 131234034, 131234035, 131235354, 131248689, 131248693, 131248696, 131248697, 131257761, 131257772, 131257773, 131257774, 131257780.
15. Sinapoyl aldehyde <=> Sinapyl alcohol. Sinapyl alcohol + NADP+ <=> Sinapoyl aldehyde + NADPH + H+ (R03918, EC 1.1.1.195). Catalysed by cinnamyl-alcohol dehydrogenase: 131228981, 131229320, 131237164, 131248729, 131248732.

[Reaction sequence 8]
1. Phytyl diphosphate + Homogentisate <=> 2-Methyl-6-phytylquinol. Phytyl diphosphate + Homogentisate <=> 2-Methyl-6-phytylquinol + Diphosphate + CO2 (R07500, EC 2.5.1.115). Catalysed by homogentisate phytyltransferase / homogentisate geranylgeranyltransferase: 131216932, 131217194, 131257007, 131257009, 131257010.
2. 2-Methyl-6-phytylquinol <=> 2,3-Dimethyl-5-phytylquinol. 2-Methyl-6-phytylquinol + S-Adenosyl-L-methionine <=> 2,3-Dimethyl-5-phytylquinol + S-Adenosyl-L-homocysteine (R07501, EC 2.1.1.295). Catalysed by MPBQ/MSBQ methyltransferase: 131232588.
3. 2,3-Dimethyl-5-phytylquinol <=> gamma-Tocopherol (R07502, EC 5.5.1.24). Catalysed by tocopherol cyclase: 131223037.
4. gamma-Tocopherol <=> alpha-Tocopherol. S-Adenosyl-L-methionine + gamma-Tocopherol <=> S-Adenosyl-L-homocysteine + alpha-Tocopherol (R07236, EC 2.1.1.95). Catalysed by tocopherol O-methyltransferase: 131247894.
5. From the product of step 1: 2-Methyl-6-phytylquinol <=> delta-Tocopherol (R07503, EC 5.5.1.24). Catalysed by tocopherol cyclase: 131223037.
6. delta-Tocopherol <=> beta-Tocopherol. delta-Tocopherol + S-Adenosyl-L-methionine <=> beta-Tocopherol + S-Adenosyl-L-homocysteine (R07504, EC 2.1.1.95). Catalysed by tocopherol O-methyltransferase: 131247894.
7. From the substrate of step 1: Geranylgeranyl diphosphate + Homogentisate <=> 6-Geranylgeranyl-2-methylbenzene-1,4-diol. Geranylgeranyl diphosphate + Homogentisate <=> Diphosphate + 6-Geranylgeranyl-2-methylbenzene-1,4-diol + CO2 (R10708, EC 2.5.1.116). Catalysed by homogentisate phytyltransferase / homogentisate geranylgeranyltransferase: 131216932, 131217194, 131257007, 131257009, 131257010.
8. 6-Geranylgeranyl-2-methylbenzene-1,4-diol <=> 6-Geranylgeranyl-2,3-dimethylbenzene-1,4-diol. S-Adenosyl-L-methionine + 6-Geranylgeranyl-2-methylbenzene-1,4-diol <=> S-Adenosyl-L-homocysteine + 6-Geranylgeranyl-2,3-dimethylbenzene-1,4-diol (R10710, EC 2.1.1.295). Catalysed by MPBQ/MSBQ methyltransferase: 131232588.
9. 6-Geranylgeranyl-2,3-dimethylbenzene-1,4-diol <=> gamma-Tocotrienol. gamma-Tocotrienol <=> 6-Geranylgeranyl-2,3-dimethylbenzene-1,4-diol (R10624, EC 5.5.1.24). Catalysed by tocopherol cyclase: 131223037.
10. gamma-Tocotrienol <=> alpha-Tocotrienol. S-Adenosyl-L-methionine + gamma-Tocotrienol <=> S-Adenosyl-L-homocysteine + alpha-Tocotrienol (R10491, EC 2.1.1.95). Catalysed by tocopherol O-methyltransferase: 131247894.
11. From the product of step 7: 6-Geranylgeranyl-2-methylbenzene-1,4-diol <=> delta-Tocotrienol. delta-Tocotrienol <=> 6-Geranylgeranyl-2-methylbenzene-1,4-diol (R10623, EC 5.5.1.24). Catalysed by tocopherol cyclase: 131223037.
12. delta-Tocotrienol <=> beta-Tocotrienol. S-Adenosyl-L-methionine + delta-Tocotrienol <=> S-Adenosyl-L-homocysteine + beta-Tocotrienol (R10492, EC 2.1.1.95). Catalysed by tocopherol O-methyltransferase: 131247894.

[Reaction sequence 9 (genes listed for only part of it)]
1. GTP <=> Formamidopyrimidine nucleoside triphosphate. GTP + H2O <=> Formamidopyrimidine nucleoside triphosphate (R00428, EC 3.5.4.16). Catalysed by GTP cyclohydrolase IA: 131239603.
2. Formamidopyrimidine nucleoside triphosphate <=> 2,5-Diaminopyrimidine nucleoside triphosphate. Formamidopyrimidine nucleoside triphosphate + H2O <=> 2,5-Diaminopyrimidine nucleoside triphosphate + Formate (R05046, EC 3.5.4.16). Catalysed by GTP cyclohydrolase IA: 131239603.
3. 2,5-Diaminopyrimidine nucleoside triphosphate <=> 2,5-Diamino-6-(5'-triphosphoryl-3',4'-trihydroxy-2'-oxopentyl)-amino-4-oxopyrimidine (R05048, EC 3.5.4.16). Catalysed by GTP cyclohydrolase IA: 131239603.
4. 2,5-Diamino-6-(5'-triphosphoryl-3',4'-trihydroxy-2'-oxopentyl)-amino-4-oxopyrimidine <=> 7,8-Dihydroneopterin 3'-triphosphate. 7,8-Dihydroneopterin 3'-triphosphate + H2O <=> 2,5-Diamino-6-(5'-triphosphoryl-3',4'-trihydroxy-2'-oxopentyl)-amino-4-oxopyrimidine (R04639, EC 3.5.4.16). Catalysed by GTP cyclohydrolase IA: 131239603.
5. 7,8-Dihydroneopterin 3'-triphosphate <=> Dihydroneopterin phosphate. Reaction R04638. No gene is listed for this step.
6. Dihydroneopterin phosphate <=> 7,8-Dihydroneopterin. Reaction R04621. No gene is listed for this step.
Alternative to steps 5-6: 7,8-Dihydroneopterin 3'-triphosphate <=> 7,8-Dihydroneopterin. 7,8-Dihydroneopterin 3'-triphosphate + 3 H2O <=> 7,8-Dihydroneopterin + 3 Orthophosphate (R04620, EC 3.1.3.1). Catalysed by alkaline phosphatase D: 131222293.
7. 7,8-Dihydroneopterin <=> 6-(Hydroxymethyl)-7,8-dihydropterin. 7,8-Dihydroneopterin <=> Glycolaldehyde + 6-(Hydroxymethyl)-7,8-dihydropterin (R03504, EC 4.1.2.25). Catalysed by 7,8-dihydroneopterin aldolase/epimerase/oxygenase: 131240857.
8. 6-(Hydroxymethyl)-7,8-dihydropterin <=> 6-Hydroxymethyl-7,8-dihydropterin diphosphate. ATP + 6-(Hydroxymethyl)-7,8-dihydropterin <=> AMP + 6-Hydroxymethyl-7,8-dihydropterin diphosphate (R03503, EC 2.7.6.3). Catalysed by 2-amino-4-hydroxy-6-hydroxymethyldihydropteridine diphosphokinase / dihydropteroate synthase: 131219400.
9. From the product of step 7: 6-(Hydroxymethyl)-7,8-dihydropterin <=> Dihydropteroate. 6-(Hydroxymethyl)-7,8-dihydropterin + 4-Aminobenzoate <=> Dihydropteroate + H2O (R03066, EC 2.5.1.15). Catalysed by 2-amino-4-hydroxy-6-hydroxymethyldihydropteridine diphosphokinase / dihydropteroate synthase: 131219400.
10. From the product of step 8: 6-Hydroxymethyl-7,8-dihydropterin diphosphate <=> Dihydropteroate. 6-Hydroxymethyl-7,8-dihydropterin diphosphate + 4-Aminobenzoate <=> Diphosphate + Dihydropteroate (R03067, EC 2.5.1.15). Catalysed by 2-amino-4-hydroxy-6-hydroxymethyldihydropteridine diphosphokinase / dihydropteroate synthase: 131219400.
11. Dihydropteroate <=> Dihydrofolate. ATP + Dihydropteroate + L-Glutamate <=> ADP + Orthophosphate + Dihydrofolate (R02237, EC 6.3.2.12, 6.3.2.17). Catalysed by folylpolyglutamate synthase: 131229289, 131243835; dihydrofolate synthase: 131245062.
12. Dihydrofolate <=> Tetrahydrofolate. Tetrahydrofolate + NAD+ <=> Dihydrofolate + NADH + H+ (R00936, EC 1.5.1.3). Catalysed by dihydrofolate reductase / thymidylate synthase: 131234405, 131237929. Alternatively: Tetrahydrofolate + NADP+ <=> Dihydrofolate + NADPH + H+ (R00939, EC 1.5.1.3). Catalysed by dihydrofolate reductase / thymidylate synthase: 131234405, 131237929.

[Reaction sequence 10]
1. beta-D-Glucose 6-phosphate <=> D-Glucono-1,5-lactone 6-phosphate. beta-D-Glucose 6-phosphate + NADP+ <=> D-Glucono-1,5-lactone 6-phosphate + NADPH + H+ (R02736, EC 1.1.1.363, 1.1.1.49). Catalysed by glucose-6-phosphate 1-dehydrogenase: 131219459, 131224842, 131239442, 131239886, 131246247, 131246731, 131248812. Alternatively: beta-D-Glucose 6-phosphate + NAD+ <=> D-Glucono-1,5-lactone 6-phosphate + NADH + H+ (R10907, EC 1.1.1.363). Catalysed by glucose-6-phosphate 1-dehydrogenase: 131219459, 131224842, 131239442, 131239886, 131246247, 131246731, 131248812.
2. D-Glucono-1,5-lactone 6-phosphate <=> 6-Phospho-D-gluconate. D-Glucono-1,5-lactone 6-phosphate + H2O <=> 6-Phospho-D-gluconate (R02035, EC 3.1.1.31). Catalysed by 6-phosphogluconolactonase: 131219398, 131228518, 131236472, 131248584.
3. 6-Phospho-D-gluconate <=> D-Ribulose 5-phosphate. 6-Phospho-D-gluconate + NADP+ <=> D-Ribulose 5-phosphate + CO2 + NADPH + H+ (R01528, EC 1.1.1.44). Catalysed by 6-phosphogluconate dehydrogenase: 131226632, 131255632, 131258002. Alternatively: 6-Phospho-D-gluconate + NAD+ <=> D-Ribulose 5-phosphate + CO2 + NADH + H+ (R10221, EC 1.1.1.343). Catalysed by 6-phosphogluconate dehydrogenase: 131226632, 131255632, 131258002.
4. D-Ribulose 5-phosphate <=> D-Xylulose 5-phosphate. Reaction R01529 (131230965), as in step 13 of reaction sequence 6.
5. From the product of step 3: D-Ribulose 5-phosphate <=> D-Ribose 5-phosphate. Reaction R01056 (131220823, 131226783, 131233856, 131237690), as in step 12 of reaction sequence 6.
6. D-Ribose 5-phosphate + D-Xylulose 5-phosphate <=> Sedoheptulose 7-phosphate + D-Glyceraldehyde 3-phosphate. Reaction R01641 (131230683, 131248370, 131248371), as in step 11 of reaction sequence 6.
7. Sedoheptulose 7-phosphate + D-Glyceraldehyde 3-phosphate <=> D-Erythrose 4-phosphate + D-Fructose 6-phosphate. Reaction R08575 (131233217, 131239286, 131246606, 131248337), as in step 9 of reaction sequence 6.
8. D-Erythrose 4-phosphate + D-Xylulose 5-phosphate <=> D-Fructose 6-phosphate + D-Glyceraldehyde 3-phosphate. Reaction R01067 (131230683, 131248370, 131248371), as in step 7 of reaction sequence 6.
9. D-Fructose 6-phosphate <=> alpha-D-Glucose 6-phosphate. alpha-D-Glucose 6-phosphate <=> D-Fructose 6-phosphate (R13199, EC 5.3.1.9). Catalysed by glucose-6-phosphate isomerase: 131229810, 131242415.
10. alpha-D-Glucose 6-phosphate <=> beta-D-Glucose 6-phosphate (R02739, EC 5.1.3.15, 5.3.1.9). Catalysed by glucose-6-phosphate 1-epimerase: 131217200, 131224882, 131235717, 131241016, 131241282, 131248451, 131251399, 131255082, 131256709; glucose-6-phosphate isomerase: 131229810, 131242415.

[Reaction sequence 11]
1. Pyruvate <=> (S)-2-Acetolactate. (S)-2-Acetolactate + CO2 <=> 2 Pyruvate (R00226, EC 2.2.1.6). Catalysed by acetolactate synthase I/II/III large subunit: 131219516, 131229635, 131239454; acetolactate synthase I/III small subunit: 131226082.
2. (S)-2-Acetolactate <=> 3-Hydroxy-3-methyl-2-oxobutanoic acid (R05071, EC 1.1.1.86). Catalysed by ketol-acid reductoisomerase: 131241026, 131246913.
3. 3-Hydroxy-3-methyl-2-oxobutanoic acid => (R)-2,3-Dihydroxy-3-methylbutanoate. (R)-2,3-Dihydroxy-3-methylbutanoate + NADP+ <=> 3-Hydroxy-3-methyl-2-oxobutanoic acid + NADPH + H+ (R04440, EC 1.1.1.86). Catalysed by ketol-acid reductoisomerase: 131241026, 131246913.
Alternative to steps 2-3: (S)-2-Acetolactate => (R)-2,3-Dihydroxy-3-methylbutanoate. (R)-2,3-Dihydroxy-3-methylbutanoate + NADP+ <=> (S)-2-Acetolactate + NADPH + H+ (R04439, EC 1.1.1.86). Catalysed by ketol-acid reductoisomerase: 131241026, 131246913.
4. (R)-2,3-Dihydroxy-3-methylbutanoate <=> 3-Methyl-2-oxobutanoic acid. (R)-2,3-Dihydroxy-3-methylbutanoate <=> 3-Methyl-2-oxobutanoic acid + H2O (R04441, EC 4.2.1.9). Catalysed by dihydroxy-acid dehydratase: 131240657.
5. 3-Methyl-2-oxobutanoic acid <=> L-Valine. L-Valine + 2-Oxoglutarate <=> 3-Methyl-2-oxobutanoic acid + L-Glutamate (R01214, EC 2.6.1.42). Catalysed by branched-chain amino acid aminotransferase: 131218828, 131228976.
6. New starting compound: 2-Oxobutanoate <=> (S)-2-Aceto-2-hydroxybutanoate. Pyruvate + 2-Oxobutanoate <=> (S)-2-Aceto-2-hydroxybutanoate + CO2 (R08648, EC 2.2.1.6). Catalysed by acetolactate synthase I/II/III large subunit: 131219516, 131229635, 131239454; acetolactate synthase I/III small subunit: 131226082.
7. (S)-2-Aceto-2-hydroxybutanoate <=> (R)-3-Hydroxy-3-methyl-2-oxopentanoate (R05069, EC 1.1.1.86). Catalysed by ketol-acid reductoisomerase: 131241026, 131246913.
8. (R)-3-Hydroxy-3-methyl-2-oxopentanoate => (R)-2,3-Dihydroxy-3-methylpentanoate. (R)-2,3-Dihydroxy-3-methylpentanoate + NADP+ <=> (R)-3-Hydroxy-3-methyl-2-oxopentanoate + NADPH + H+ (R05068, EC 1.1.1.86). Catalysed by ketol-acid reductoisomerase: 131241026, 131246913.
9. (R)-2,3-Dihydroxy-3-methylpentanoate <=> (S)-3-Methyl-2-oxopentanoic acid. (R)-2,3-Dihydroxy-3-methylpentanoate <=> (S)-3-Methyl-2-oxopentanoic acid + H2O (R05070, EC 4.2.1.9). Catalysed by dihydroxy-acid dehydratase: 131240657.
10. (S)-3-Methyl-2-oxopentanoic acid <=> L-Isoleucine. L-Isoleucine + 2-Oxoglutarate <=> (S)-3-Methyl-2-oxopentanoic acid + L-Glutamate (R02199, EC 2.6.1.42). Catalysed by branched-chain amino acid aminotransferase: 131218828, 131228976.

[Reaction sequence 12]
1. alpha-D-Glucose <=> alpha-D-Glucose 6-phosphate. ATP + alpha-D-Glucose <=> ADP + alpha-D-Glucose 6-phosphate (R01786, EC 2.7.1.1). Catalysed by hexokinase: 131218253, 131222919, 131243465, 131250837, 131258238.
2. alpha-D-Glucose 6-phosphate <=> D-Fructose 6-phosphate. Reaction R13199 (131229810, 131242415), as in step 9 of reaction sequence 10.
3. D-Fructose 6-phosphate <=> D-Fructose 1,6-bisphosphate. ATP + D-Fructose 6-phosphate <=> ADP + D-Fructose 1,6-bisphosphate (R00756, EC 2.7.1.11). Catalysed by 6-phosphofructokinase 1: 131216911, 131222883, 131231534, 131234961, 131242111, 131257881.
4. D-Fructose 1,6-bisphosphate <=> Glycerone phosphate + D-Glyceraldehyde 3-phosphate. Reaction R01068 (131235593, 131237494, 131237818, 131243405, 131251403, 131255930), as in step 5 of reaction sequence 6.
5. Glycerone phosphate <=> D-Glyceraldehyde 3-phosphate. Reaction R01015 (131243483, 131243731, 131252890), as in step 4 of reaction sequence 6.
6. D-Glyceraldehyde 3-phosphate <=> 3-Phospho-D-glyceroyl phosphate. Reaction R01061 (131221046, 131239881, 131243427, 131246263), as in step 3 of reaction sequence 6. Alternatively: Reaction R01063 (131236991, 131239228), as in step 3 of reaction sequence 6.
7. 3-Phospho-D-glyceroyl phosphate <=> 3-Phospho-D-glycerate. Reaction R01512 (131221022, 131221023, 131226014, 131242517), as in step 2 of reaction sequence 6.
8. 3-Phospho-D-glycerate <=> 2-Phospho-D-glycerate. 2-Phospho-D-glycerate <=> 3-Phospho-D-glycerate (R01518, EC 5.4.2.11, 5.4.2.12). Catalysed by 2,3-bisphosphoglycerate-dependent phosphoglycerate mutase: 131232928, 131242235; 2,3-bisphosphoglycerate-independent phosphoglycerate mutase: 131253703; 2,3-bisphosphoglycerate-dependent phosphoglycerate mutase: 131235479.
9. 2-Phospho-D-glycerate <=> Phosphoenolpyruvate. 2-Phospho-D-glycerate <=> Phosphoenolpyruvate + H2O (R00658, EC 4.2.1.11). Catalysed by enolase 1/2/3: 131233631, 131235723, 131243925, 131255072, 131255587, 131255593, 131255594, 131255595.
10. Phosphoenolpyruvate <=> Pyruvate. ATP + Pyruvate <=> ADP + Phosphoenolpyruvate (R00200, EC 2.7.1.40). Catalysed by pyruvate kinase: 131224117, 131227399, 131229300, 131232575, 131232776, 131235356, 131236502, 131236789, 131241262, 131242867, 131245112, 131245138, 131248155, 131248927.

[Reaction sequence 13]
1. D-Ribulose 1,5-bisphosphate <=> 2-Phosphoglycolate + 3-Phospho-D-glycerate. D-Ribulose 1,5-bisphosphate + Oxygen <=> 3-Phospho-D-glycerate + 2-Phosphoglycolate (R03140, EC 4.1.1.39). Catalysed by ribulose-bisphosphate carboxylase large chain: 131239064, rbcL; ribulose-bisphosphate carboxylase small chain: 131217181, 131235612, 131237664, 131256732.
2. 2-Phosphoglycolate <=> Glycolate. 2-Phosphoglycolate + H2O <=> Glycolate + Orthophosphate (R01334, EC 3.1.3.18). Catalysed by phosphoglycolate phosphatase: 131240069, 131257930.
3. Glycolate + Oxygen <=> Glyoxylate + Hydrogen peroxide (R00475, EC 1.1.3.15). Catalysed by (S)-2-hydroxy-acid oxidase: 131220707, 131227523, 131227778, 131227779, 131227781.
4. Hydrogen peroxide => Oxygen. 2 Hydrogen peroxide <=> Oxygen + 2 H2O (R00009, EC 1.11.1.6). Catalysed by catalase: 131237023, 131243309, 131243310.
5. From the product of step 3: Glyoxylate + L-Glutamate <=> 2-Oxoglutarate + Glycine. Glycine + 2-Oxoglutarate <=> Glyoxylate + L-Glutamate (R00372, EC 2.6.1.4, 2.6.1.44). Catalysed by alanine-glyoxylate transaminase / (R)-3-amino-2-methylpropionate-pyruvate transaminase: 131232429, 131253532; alanine-glyoxylate transaminase / serine-glyoxylate transaminase / serine-pyruvate transaminase: 131250782; glutamate--glyoxylate aminotransferase: 131237900.
Alternative to step 5: Glyoxylate <=> Glycine. L-Alanine + Glyoxylate <=> Pyruvate + Glycine (R00369, EC 2.6.1.44). Catalysed by alanine-glyoxylate transaminase / (R)-3-amino-2-methylpropionate-pyruvate transaminase: 131232429, 131253532; alanine-glyoxylate transaminase / serine-glyoxylate transaminase / serine-pyruvate transaminase: 131250782; glutamate--glyoxylate aminotransferase: 131237900.
6. Glycine <=> L-Serine. 5,10-Methylenetetrahydrofolate + Glycine + H2O <=> Tetrahydrofolate + L-Serine (R00945, EC 2.1.2.1). Catalysed by glycine hydroxymethyltransferase: 131218750, 131222820, 131228947, 131234345, 131239621, 131246805.
7. L-Serine + Glyoxylate <=> Hydroxypyruvate + Glycine (R00588, EC 2.6.1.45). Catalysed by alanine-glyoxylate transaminase / serine-glyoxylate transaminase / serine-pyruvate transaminase: 131250782.
8. Hydroxypyruvate <=> D-Glycerate. D-Glycerate + NAD+ <=> Hydroxypyruvate + NADH + H+ (R01388, EC 1.1.1.29, 1.1.1.81). Catalysed by glycerate dehydrogenase: 131237137; glyoxylate/hydroxypyruvate reductase: 131248167, 131252670, 131254490. Alternatively: D-Glycerate + NADP+ <=> Hydroxypyruvate + NADPH + H+ (R01392, EC 1.1.1.79, 1.1.1.81). Catalysed by glyoxylate/hydroxypyruvate reductase: 131248167, 131252670, 131254490; glyoxylate/succinic semialdehyde reductase: 131222795, 131240297.
9. D-Glycerate <=> 3-Phospho-D-glycerate. ATP + D-Glycerate <=> ADP + 3-Phospho-D-glycerate (R01514, EC 2.7.1.31). Catalysed by D-glycerate 3-kinase: 131223321, 131255209.
10. From the product of step 7: Glycine <=> Ammonia. Glycine + Tetrahydrofolate + NAD+ <=> 5,10-Methylenetetrahydrofolate + Ammonia + CO2 + NADH + H+ (R01221, EC 1.4.1.27). Catalysed by glycine cleavage system P protein (glycine dehydrogenase): 131218656, 131222744; dihydrolipoyl dehydrogenase: 131224778, 131225910, 131230859; glycine cleavage system T protein (aminomethyltransferase): 131240746; glycine cleavage system H protein: 131221015, 131233208, 131248160.

[Reaction sequence 14]
1. 5-Phospho-alpha-D-ribose 1-diphosphate <=> 1-(5-Phospho-D-ribosyl)-ATP. 1-(5-Phospho-D-ribosyl)-ATP + Diphosphate <=> ATP + 5-Phospho-alpha-D-ribose 1-diphosphate (R01071, EC 2.4.2.17). Catalysed by ATP phosphoribosyltransferase: 131233574, 131243150.
2. 1-(5-Phospho-D-ribosyl)-ATP <=> Phosphoribosyl-AMP. 1-(5-Phospho-D-ribosyl)-ATP + H2O <=> Phosphoribosyl-AMP + Diphosphate (R04035, EC 3.6.1.31). Catalysed by phosphoribosyl-AMP cyclohydrolase / phosphoribosyl-ATP pyrophosphohydrolase: 131239275.
3. Phosphoribosyl-AMP <=> 5-(5-Phospho-D-ribosylaminoformimino)-1-(5-phosphoribosyl)-imidazole-4-carboxamide. Phosphoribosyl-AMP + H2O <=> 5-(5-Phospho-D-ribosylaminoformimino)-1-(5-phosphoribosyl)-imidazole-4-carboxamide (R04037, EC 3.5.4.19). Catalysed by phosphoribosyl-AMP cyclohydrolase / phosphoribosyl-ATP pyrophosphohydrolase: 131239275.
4. 5-(5-Phospho-D-ribosylaminoformimino)-1-(5-phosphoribosyl)-imidazole-4-carboxamide <=> N-(5'-Phospho-D-1'-ribulosylformimino)-5-amino-1-(5''-phospho-D-ribosyl)-4-imidazolecarboxamide (R04640, EC 5.3.1.16). Catalysed by phosphoribosylformimino-5-aminoimidazole carboxamide ribotide isomerase: 131234907.
5. N-(5'-Phospho-D-1'-ribulosylformimino)-5-amino-1-(5''-phospho-D-ribosyl)-4-imidazolecarboxamide <=> D-erythro-1-(Imidazol-4-yl)glycerol 3-phosphate. N-(5'-Phospho-D-1'-ribulosylformimino)-5-amino-1-(5''-phospho-D-ribosyl)-4-imidazolecarboxamide + L-Glutamine <=> D-erythro-1-(Imidazol-4-yl)glycerol 3-phosphate + 1-(5'-Phosphoribosyl)-5-amino-4-imidazolecarboxamide + L-Glutamate (R04558, EC 4.3.2.10). Catalysed by imidazole glycerol-phosphate synthase: 131240471.
6. D-erythro-1-(Imidazol-4-yl)glycerol 3-phosphate <=> 3-(Imidazol-4-yl)-2-oxopropyl phosphate. D-erythro-1-(Imidazol-4-yl)glycerol 3-phosphate <=> 3-(Imidazol-4-yl)-2-oxopropyl phosphate + H2O (R03457, EC 4.2.1.19). Catalysed by imidazoleglycerol-phosphate dehydratase: 131245373.
7. 3-(Imidazol-4-yl)-2-oxopropyl phosphate <=> L-Histidinol phosphate. L-Histidinol phosphate + 2-Oxoglutarate <=> 3-(Imidazol-4-yl)-2-oxopropyl phosphate + L-Glutamate (R03243, EC 2.6.1.9). Catalysed by histidinol-phosphate aminotransferase: 131234788.
8. L-Histidinol phosphate <=> L-Histidinol. L-Histidinol phosphate + H2O <=> L-Histidinol + Orthophosphate (R03013, EC 3.1.3.15). Catalysed by inositol-phosphate phosphatase / L-galactose 1-phosphate phosphatase / histidinol-phosphatase: 131237920.
9. L-Histidinol <=> L-Histidinal. L-Histidinol + NAD+ <=> L-Histidinal + NADH + H+ (R03012, EC 1.1.1.23). Catalysed by histidinol dehydrogenase: 131230786, 131249438, 131249818.
10. L-Histidinal <=> L-Histidine. L-Histidinal + H2O + NAD+ <=> L-Histidine + NADH + H+ (R01163, EC 1.1.1.23). Catalysed by histidinol dehydrogenase: 131230786, 131249438, 131249818.

[Reaction sequence 15]
1. 5-Phospho-alpha-D-ribose 1-diphosphate + L-Glutamine <=> 5-Phosphoribosylamine. 5-Phosphoribosylamine + Diphosphate + L-Glutamate <=> L-Glutamine + 5-Phospho-alpha-D-ribose 1-diphosphate + H2O (R01072, EC 2.4.2.14). Catalysed by amidophosphoribosyltransferase: 131250838, 131250839.
2. 5-Phosphoribosylamine <=> 5'-Phosphoribosylglycinamide. ATP + 5-Phosphoribosylamine + Glycine <=> ADP + Orthophosphate + 5'-Phosphoribosylglycinamide (R04144, EC 6.3.4.13). Catalysed by phosphoribosylamine---glycine ligase: 131222387, 131235982, 131244090.

Name of this pathway: Metabolic pathways - Magnolia sinica
KEGG pathway msin01100
